De Novo Triacylglycerol Biosynthesis TG(22:5(4Z,7Z,10Z,13Z,16Z)/20:4(5Z,8Z,11Z,14Z)/18:3(9Z,12Z,15Z)) (SMP0025556, PW026431)

Organism: Homo sapiens
Category: Metabolic

Summary:
A triglyceride (TG, triacylglycerol, TAG, or triacylglyceride) is an ester derived from glycerol and three fatty acids. Triglycerides are the main constituents of body fat in humans and other animals, as well as vegetable fat. They are also present in the blood to enable the bidirectional transference of adipose fat and blood glucose from the liver, and are a major component of human skin oils. (Wikipedia) De novo biosynthesis of triglycerides is also known as the phosphatidic acid pathway, and it is mainly associated with the liver and adipose tissue. All membrane-localized enzymes are coloured dark green in the image. First, dihydroxyacetone phosphate (or glycerone phosphate) from glycolysis is used by the cytosolic enzyme glycerol-3-phosphate dehydrogenase [NAD(+)] to synthesize sn-glycerol 3-phosphate. Second, the mitochondrial outer membrane enzyme glycerol-3-phosphate acyltransferase esterifies an acyl-group to the sn-1 position of sn-glycerol 3-phosphate to form 1-acyl-sn-glycerol 3-phosphate (lysophosphatidic acid or LPA). The next three steps are localized to the endoplasmic reticulum membrane. The enzyme 1-acyl-sn-glycerol-3-phosphate acyltransferase converts LPA into phosphatidic acid (1,2-diacyl-sn-glycerol 3-phosphate) by esterifying an acyl-group to the sn-2 position of the glycerol backbone. Next, magnesium-dependent phosphatidate phosphatase catalyzes the conversion of phosphatidic acid into diacylglycerol. Last, the enzyme diacylglycerol O-acyltransferase synthesizes triacylglycerol from diacylglycerol and a fatty acyl-CoA.

Steps:
1. NADH + Dihydroxyacetone phosphate + Hydrogen Ion => NAD + Glycerol 3-phosphate; catalysed by Glycerol-3-phosphate dehydrogenase [NAD(+)], cytoplasmic (GPD1)
2. Osbondoyl-CoA + Glycerol 3-phosphate => Coenzyme A + LPA(22:5(4Z,7Z,10Z,13Z,16Z)/0:0); catalysed by Glycerol-3-phosphate acyltransferase 1, mitochondrial (GPAM)
3. Arachidonyl-CoA + LPA(22:5(4Z,7Z,10Z,13Z,16Z)/0:0) => Coenzyme A + PA(22:5(4Z,7Z,10Z,13Z,16Z)/20:4(5Z,8Z,11Z,14Z)); catalysed by 1-acyl-sn-glycerol-3-phosphate acyltransferase alpha (AGPAT1)
4. Water + PA(22:5(4Z,7Z,10Z,13Z,16Z)/20:4(5Z,8Z,11Z,14Z)) => DG(22:5(4Z,7Z,10Z,13Z,16Z)/20:4(5Z,8Z,11Z,14Z)/0:0) + Phosphate; catalysed by Phosphatidate phosphatase LPIN1 (LPIN1)
5. DG(22:5(4Z,7Z,10Z,13Z,16Z)/20:4(5Z,8Z,11Z,14Z)/0:0) + alpha-Linolenoyl-CoA => Coenzyme A + TG(22:5(4Z,7Z,10Z,13Z,16Z)/20:4(5Z,8Z,11Z,14Z)/18:3(9Z,12Z,15Z)); catalysed by Diacylglycerol O-acyltransferase 1 (DGAT1)

Linked pathways:
Glycolysis via Dihydroxyacetone phosphate

Proteins:
Glycerol-3-phosphate acyltransferase 1, mitochondrial (GPAM, Q9HCL2); Glycerol-3-phosphate dehydrogenase [NAD(+)], cytoplasmic (GPD1, P21695); 1-acyl-sn-glycerol-3-phosphate acyltransferase alpha (AGPAT1, Q99943); Diacylglycerol O-acyltransferase 1 (DGAT1, O75907); Phosphatidate phosphatase LPIN1 (LPIN1, Q14693)

Metabolites:
Arachidonyl-CoA; Coenzyme A; DG(22:5(4Z,7Z,10Z,13Z,16Z)/20:4(5Z,8Z,11Z,14Z)/0:0); Dihydroxyacetone phosphate; Glycerol 3-phosphate; Hydrogen Ion; LPA(22:5(4Z,7Z,10Z,13Z,16Z)/0:0); NAD; NADH; Osbondoyl-CoA; PA(22:5(4Z,7Z,10Z,13Z,16Z)/20:4(5Z,8Z,11Z,14Z)); Phosphate; TG(22:5(4Z,7Z,10Z,13Z,16Z)/20:4(5Z,8Z,11Z,14Z)/18:3(9Z,12Z,15Z)); Water; alpha-Linolenoyl-CoA

References:
PMID 18238778, PMID 21873652, PMID 16214399, PMID 8944226, PMID 24549054, PMID 7772607, PMID 14702039, PMID 17974005